# Cardiolipin Biosynthesis CL(i-12:0/a-25:0/i-17:0/a-17:0) (SMP0050938, PW051846)

Organism: Homo sapiens
Category: Disease

## Description
Cardiolipin (CL) is an important component of the inner mitochondrial membrane where it constitutes about 20% of the total lipid composition. It is essential for the optimal function of numerous enzymes that are involved in mitochondrial energy metabolism. (Wikipedia) Cardiolipin biosynthesis occurs mainly in the mitochondria, but there also exists an alternative synthesis route for CDP-diacylglycerol that takes place in the endoplasmic reticulum. This second route may supplement this pathway. All membrane-localized enzymes are coloured dark green in the image. First, dihydroxyacetone phosphate (or glycerone phosphate) from glycolysis is used by the cytosolic enzyme glycerol-3-phosphate dehydrogenase [NAD(+)] to synthesize sn-glycerol 3-phosphate. Second, the mitochondrial outer membrane enzyme glycerol-3-phosphate acyltransferase esterifies an acyl-group to the sn-1 position of sn-glycerol 3-phosphate to form 1-acyl-sn-glycerol 3-phosphate (lysophosphatidic acid or LPA). Third, the enzyme 1-acyl-sn-glycerol-3-phosphate acyltransferase converts LPA into phosphatidic acid (PA or 1,2-diacyl-sn-glycerol 3-phosphate) by esterifying an acyl-group to the sn-2 position of the glycerol backbone. PA is then transferred to the inner mitochondrial membrane to continue cardiolipin synthesis. Fourth, magnesium-dependent phosphatidate cytidylyltransferase catalyzes the conversion of PA into CDP-diacylglycerol. Fifth, CDP-diacylglycerol--glycerol-3-phosphate 3-phosphatidyltransferase synthesizes phosphatidylglycerophosphate (PGP). Sixth, phosphatidylglycerophosphatase and protein-tyrosine phosphatase dephosphorylates PGP to form phosphatidylglycerol (PG). Last, cardiolipin synthase catalyzes the synthesis of cardiolipin by transferring a phosphatidyl group from a second CDP-diacylglycerol to PG. It requires a divalent metal cation cofactor. Newly synthesized cardiolipins undergo remodeling, a process carried out by the enzyme tafazzin. A mutated tafazzin gene disrupts this post-synthetic remodeling and causes Barth syndrome (BTHS), an X-linked human disease (PMID: 16973164). BTHS patients seem to lack acyl specificity and consequently, many potential cardiolipin species can exist (PMID: 16226238).

## Proteins
Phosphatidate cytidylyltransferase 2 (CDS2, O95674); Cardiolipin synthase (CRLS1, Q9UJA2); CDP-diacylglycerol--glycerol-3-phosphate 3-phosphatidyltransferase, mitochondrial (PGS1, Q32NB8); Glycerol-3-phosphate acyltransferase 1, mitochondrial (GPAM, Q9HCL2); Glycerol-3-phosphate dehydrogenase [NAD(+)], cytoplasmic (GPD1, P21695); Phosphatidylglycerophosphatase and protein-tyrosine phosphatase 1 (PTPMT1, Q8WUK0); 1-acyl-sn-glycerol-3-phosphate acyltransferase epsilon (AGPAT5, Q9NUQ2)

## Metabolites
Anteisopentacosanoyl-CoA; CDP-DG(i-12:0/a-25:0); CDP-DG(i-17:0/a-17:0); CL(i-12:0/a-25:0/i-17:0/a-17:0); Coenzyme A; Cytidine monophosphate; Cytidine triphosphate; Dihydroxyacetone phosphate; Glycerol 3-phosphate; Hydrogen Ion; Isododecanoyl-CoA; LPA(i-12:0/0:0); NAD; NADH; PA(i-12:0/a-25:0); PG(i-12:0/a-25:0); PGP(i-12:0/a-25:0); Phosphate; Pyrophosphate; Water

## Reactions and transport
1. NADH + Dihydroxyacetone phosphate + Hydrogen Ion => NAD + Glycerol 3-phosphate; enzyme: Glycerol-3-phosphate dehydrogenase [NAD(+)], cytoplasmic (GPD1)
2. Isododecanoyl-CoA + Glycerol 3-phosphate => Coenzyme A + LPA(i-12:0/0:0); enzyme: Glycerol-3-phosphate acyltransferase 1, mitochondrial (GPAM)
3. LPA(i-12:0/0:0) + Anteisopentacosanoyl-CoA => Coenzyme A + PA(i-12:0/a-25:0); enzyme: 1-acyl-sn-glycerol-3-phosphate acyltransferase epsilon (AGPAT5)
4. PA(i-12:0/a-25:0) + Cytidine triphosphate => CDP-DG(i-12:0/a-25:0) + Pyrophosphate; enzyme: Phosphatidate cytidylyltransferase 2 (CDS2); EC 2.7.7.41
5. CDP-DG(i-12:0/a-25:0) + Glycerol 3-phosphate => Cytidine monophosphate + PGP(i-12:0/a-25:0); enzyme: CDP-diacylglycerol--glycerol-3-phosphate 3-phosphatidyltransferase, mitochondrial (PGS1); EC 2.7.8.5
6. Water + PGP(i-12:0/a-25:0) => PG(i-12:0/a-25:0) + Phosphate; enzyme: Phosphatidylglycerophosphatase and protein-tyrosine phosphatase 1 (PTPMT1)
7. PG(i-12:0/a-25:0) + CDP-DG(i-17:0/a-17:0) => Cytidine monophosphate + CL(i-12:0/a-25:0/i-17:0/a-17:0); enzyme: Cardiolipin synthase (CRLS1)

## Linked pathways
Glycolysis via Dihydroxyacetone phosphate

## References
PMID 16678169, PMID 21173190, PMID 22409430, PMID 18238778, PMID 16460752, PMID 24549054, PMID 7772607, PMID 14702039, PMID 17974005